# Biosynthesis of secondary metabolites - Clostridium beijerinckii NCIMB 8052 (part 2 of 2)
KEGG pathway cbe01110
Organism: Clostridium beijerinckii NCIMB 8052 (Prokaryotes > Bacteria > Clostridia > Clostridium)
The steps and any description are KEGG's general ones. This genome's genes are matched to them by orthology.

[Further reactions]
cis-beta-D-Glucosyl-2-hydroxycinnamate <=> cis-2-Hydroxycinnamate. cis-beta-D-Glucosyl-2-hydroxycinnamate + H2O <=> cis-2-Hydroxycinnamate + D-Glucose (R04998, EC 3.2.1.21). Catalysed by beta-glucosidase: Cbei_3765, Cbei_3771, Cbei_3868, Cbei_4022, Cbei_4674, Cbei_4974; beta-glucosidase: Cbei_3814.
Malonyl-CoA <=> Dodecanoyl-[acyl-carrier protein]. Malonyl-CoA + Acetyl-CoA <=> Dodecanoyl-[acyl-carrier protein] (R11671). Catalysed by 3-oxoacyl-[acyl-carrier protein] reductase: Cbei_1071, Cbei_2398, Cbei_3904; [acyl-carrier-protein] S-malonyltransferase: Cbei_0257, Cbei_1070.
L-Aspartate <=> Oxaloacetate. L-Aspartate + 2-Oxoglutarate <=> Oxaloacetate + L-Glutamate (R00355, EC 2.6.1.1). Catalysed by aspartate aminotransferase: Cbei_4316; aspartate aminotransferase: Cbei_4794.
Phosphoenolpyruvate + Glycerone <=> Pyruvate + Glycerone phosphate (R01012, EC 2.7.1.121). Catalysed by phosphoenolpyruvate---glycerone phosphotransferase subunit DhaK: Cbei_2148.
Glycerone phosphate <=> sn-Glycerol 1-phosphate. sn-Glycerol 1-phosphate + NAD+ <=> Glycerone phosphate + NADH + H+ (R05679, EC 1.1.1.261). Catalysed by glycerol-1-phosphate dehydrogenase [NAD(P)+]: Cbei_2364, Cbei_2501, Cbei_4092.
Glycerone phosphate <=> sn-Glycerol 1-phosphate. sn-Glycerol 1-phosphate + NADP+ <=> Glycerone phosphate + NADPH + H+ (R05680, EC 1.1.1.261). Catalysed by glycerol-1-phosphate dehydrogenase [NAD(P)+]: Cbei_2364, Cbei_2501, Cbei_4092.
Pyruvate <=> Phosphoenolpyruvate. ATP + Pyruvate <=> ADP + Phosphoenolpyruvate (R00200, EC 2.7.1.40). Catalysed by pyruvate kinase: Cbei_0485, Cbei_1412, Cbei_4851.
Pyruvate <=> Acetyl-CoA. 2 Reduced ferredoxin + Acetyl-CoA + CO2 + 2 H+ <=> 2 Oxidized ferredoxin + Pyruvate + CoA (R01196, EC 1.2.7.1, 1.2.7.11). Catalysed by 2-oxoglutarate/2-oxoacid ferredoxin oxidoreductase subunit alpha: Cbei_4042; 2-oxoglutarate/2-oxoacid ferredoxin oxidoreductase subunit beta: Cbei_3642, Cbei_4041; pyruvate-ferredoxin/flavodoxin oxidoreductase: Cbei_1458, Cbei_1853, Cbei_4318.
Dopamine <=> 3,4-Dihydroxyphenylacetaldehyde. Dopamine + H2O + Oxygen <=> 3,4-Dihydroxyphenylacetaldehyde + Ammonia + Hydrogen peroxide (R04300, EC 1.4.3.4). Catalysed by monoamine oxidase: Cbei_2598, Cbei_4105.
L-Tyrosine <=> 3-(4-Hydroxyphenyl)pyruvate. L-Tyrosine + 2-Oxoglutarate <=> 3-(4-Hydroxyphenyl)pyruvate + L-Glutamate (R00734, EC 2.6.1.1, 2.6.1.9). Catalysed by aspartate aminotransferase: Cbei_4316; histidinol-phosphate aminotransferase: Cbei_1318, Cbei_1812; aspartate aminotransferase: Cbei_4794.
Dimethylallyl diphosphate <=> tRNA containing 6-isopentenyladenosine. Dimethylallyl diphosphate + tRNA adenine <=> Diphosphate + tRNA containing 6-isopentenyladenosine (R01122, EC 2.5.1.75). Catalysed by tRNA dimethylallyltransferase: Cbei_2564.
Dimethylallyl diphosphate <=> 1-Hydroxy-2-methyl-2-butenyl 4-diphosphate. Dimethylallyl diphosphate + 2 Oxidized ferredoxin + H2O <=> 1-Hydroxy-2-methyl-2-butenyl 4-diphosphate + 2 Reduced ferredoxin + 2 H+ (R08210, EC 1.17.7.4). Catalysed by 4-hydroxy-3-methylbut-2-en-1-yl diphosphate reductase: Cbei_2545.
2-Oxoglutarate <=> Succinyl-CoA. 2 Reduced ferredoxin + Succinyl-CoA + CO2 + 2 H+ <=> 2 Oxidized ferredoxin + 2-Oxoglutarate + CoA (R01197, EC 1.2.7.11, 1.2.7.3). Catalysed by 2-oxoglutarate/2-oxoacid ferredoxin oxidoreductase subunit alpha: Cbei_4042; 2-oxoglutarate/2-oxoacid ferredoxin oxidoreductase subunit beta: Cbei_3642, Cbei_4041.
L-Glutamate <=> 2-Oxoglutarate. 2 L-Glutamate + NADP+ <=> L-Glutamine + 2-Oxoglutarate + NADPH + H+ (R00114, EC 1.4.1.13). Catalysed by glutamate synthase (NADPH) large chain: Cbei_4204; glutamate synthase (NADPH) small chain: Cbei_0662, Cbei_1466, Cbei_1830, Cbei_2183, Cbei_4203.
L-Glutamate <=> L-Glutamyl 5-phosphate. ATP + L-Glutamate <=> ADP + L-Glutamyl 5-phosphate (R00239, EC 2.7.2.11). Catalysed by glutamate 5-kinase: Cbei_0024.
L-Glutamate <=> N-Acetyl-L-glutamate. Acetyl-CoA + L-Glutamate <=> CoA + N-Acetyl-L-glutamate (R00259, EC 2.3.1.1). Catalysed by glutamate N-acetyltransferase / amino-acid N-acetyltransferase: Cbei_4518; N-acetylglutamate synthase: Cbei_2911.
N-Acetyl-L-glutamate <=> N-Acetyl-L-glutamate 5-phosphate. ATP + N-Acetyl-L-glutamate <=> ADP + N-Acetyl-L-glutamate 5-phosphate (R02649, EC 2.7.2.8). Catalysed by acetylglutamate kinase: Cbei_4519.
Uroporphyrinogen I <=> Coproporphyrinogen I. Uroporphyrinogen I <=> Coproporphyrinogen I + 4 CO2 (R04972, EC 4.1.1.37). Catalysed by uroporphyrinogen decarboxylase: Cbei_0709.
3-Phospho-D-glycerate <=> 3-Phospho-D-glyceroyl phosphate. ATP + 3-Phospho-D-glycerate <=> ADP + 3-Phospho-D-glyceroyl phosphate (R01512, EC 2.7.2.3). Catalysed by phosphoglycerate kinase: Cbei_0598.
3-Phospho-D-glycerate <=> 3-Phosphonooxypyruvate. 3-Phospho-D-glycerate + NAD+ <=> 3-Phosphonooxypyruvate + NADH + H+ (R01513, EC 1.1.1.95). Catalysed by D-3-phosphoglycerate dehydrogenase / 2-oxoglutarate reductase: Cbei_4927.
L-Serine <=> Pyruvate. L-Serine <=> Pyruvate + Ammonia (R00220, EC 4.3.1.17, 4.3.1.19). Catalysed by L-serine dehydratase: Cbei_2232, Cbei_4498, Cbei_4499; threonine dehydratase: Cbei_1562.
L-Serine <=> O-Phospho-L-serine. O-Phospho-L-serine + H2O <=> L-Serine + Orthophosphate (R00582, EC 3.1.3.3). Catalysed by phosphoserine phosphatase: Cbei_1719.
O-Phospho-L-serine <=> 3-Phosphonooxypyruvate. O-Phospho-L-serine + 2-Oxoglutarate <=> 3-Phosphonooxypyruvate + L-Glutamate (R04173, EC 2.6.1.52). Catalysed by phosphoserine aminotransferase: Cbei_0075.
L-Cystathionine <=> L-Homocysteine. L-Cystathionine + H2O <=> L-Homocysteine + Ammonia + Pyruvate (R01286, EC 4.4.1.13). Catalysed by cysteine-S-conjugate beta-lyase: Cbei_0240, Cbei_0629; cysteine-S-conjugate beta-lyase: Cbei_1781, Cbei_2705.
L-Homocysteine <=> L-Methionine. 5-Methyltetrahydrofolate + L-Homocysteine <=> Tetrahydrofolate + L-Methionine (R00946, EC 2.1.1.13). Catalysed by 5-methyltetrahydrofolate--homocysteine methyltransferase: Cbei_1402, Cbei_3100; methionine synthase / methylenetetrahydrofolate reductase (NADH): Cbei_1828.
2-(2'-Methylthio)ethylmalic acid <=> 3-(2'-Methylthio)ethylmalic acid (R08620, EC 4.2.1.170). Catalysed by 3-isopropylmalate/(R)-2-methylmalate dehydratase large subunit: Cbei_0214.
2-Oxo-5-methylthiopentanoic acid <=> Homomethionine. 2-Oxo-5-methylthiopentanoic acid + L-Amino acid <=> Homomethionine + 2-Oxo acid (R08622, EC 2.6.1.-). Catalysed by branched-chain amino acid aminotransferase: Cbei_1043, Cbei_4313.
D-Glycerate <=> 2-Phospho-D-glycerate. D-Glycerate + ATP <=> 2-Phospho-D-glycerate + ADP (R08572, EC 2.7.1.165). Catalysed by glycerate 2-kinase: Cbei_4479.
2-Phospho-D-glycerate <=> Phosphoenolpyruvate. 2-Phospho-D-glycerate <=> Phosphoenolpyruvate + H2O (R00658, EC 4.2.1.11). Catalysed by enolase 1/2/3: Cbei_0602.
2-Phospho-D-glycerate <=> 3-Phospho-D-glycerate (R01518, EC 5.4.2.11, 5.4.2.12). Catalysed by 2,3-bisphosphoglycerate-dependent phosphoglycerate mutase: Cbei_1759; 2,3-bisphosphoglycerate-independent phosphoglycerate mutase: Cbei_0600.
Ammonia <=> Carbamoyl phosphate. ATP + Ammonia + HCO3- <=> ADP + Carbamoyl phosphate + H2O (R00150, EC 2.7.2.2). Catalysed by carbamate kinase: Cbei_1969.
Ammonia <=> L-Glutamine. L-Glutamine + H2O <=> L-Glutamate + Ammonia (R00256, EC 6.3.5.5). Catalysed by carbamoyl-phosphate synthase large subunit: Cbei_0029; carbamoyl-phosphate synthase small subunit: Cbei_0028.
L-Proline <=> (S)-1-Pyrroline-5-carboxylate. L-Proline + NAD+ <=> (S)-1-Pyrroline-5-carboxylate + NADH + H+ (R01248, EC 1.5.1.2). Catalysed by pyrroline-5-carboxylate reductase: Cbei_5077.
L-Proline <=> (S)-1-Pyrroline-5-carboxylate. L-Proline + NADP+ <=> (S)-1-Pyrroline-5-carboxylate + NADPH + H+ (R01251, EC 1.5.1.2). Catalysed by pyrroline-5-carboxylate reductase: Cbei_5077.
ATP + Glycerol <=> ADP + sn-Glycerol 3-phosphate (R00847, EC 2.7.1.30). Catalysed by glycerol kinase: Cbei_4509.
Links Glycerol and Glycerone. Glycerol + NAD+ <=> Glycerone + NADH + H+ (R01034, EC 1.1.1.6). Catalysed by glycerol dehydrogenase: Cbei_2753.
Links D-Glyceraldehyde and D-Glycerate. D-Glyceraldehyde + NAD+ + H2O <=> D-Glycerate + NADH + H+ (R01752, EC 1.2.1.3). Catalysed by aldehyde dehydrogenase (NAD+): Cbei_0727, Cbei_0729, Cbei_1953.
Links Triacylglycerol and 1,2-Diacyl-sn-glycerol. Triacylglycerol + H2O <=> 1,2-Diacyl-sn-glycerol + Fatty acid (R02250, EC 3.1.1.3). Catalysed by triacylglycerol lipase: Cbei_2714.
CDP-diacylglycerol <=> Phosphatidylserine. CDP-diacylglycerol + L-Serine <=> CMP + Phosphatidylserine (R01800, EC 2.7.8.8). Catalysed by CDP-diacylglycerol---serine O-phosphatidyltransferase: Cbei_0572.
Phosphatidylserine <=> Phosphatidylethanolamine. Phosphatidylserine <=> Phosphatidylethanolamine + CO2 (R02055, EC 4.1.1.65). Catalysed by phosphatidylserine decarboxylase: Cbei_0018.
Phosphatidate <=> CDP-diacylglycerol. CTP + Phosphatidate <=> Diphosphate + CDP-diacylglycerol (R01799, EC 2.7.7.41). Catalysed by phosphatidate cytidylyltransferase: Cbei_1193.
Phosphatidate <=> 1-Acyl-sn-glycerol 3-phosphate. Phosphatidate + CoA <=> 1-Acyl-sn-glycerol 3-phosphate + Acyl-CoA (R02241, EC 2.3.1.51). Catalysed by 1-acyl-sn-glycerol-3-phosphate acyltransferase: Cbei_0579, Cbei_1741, Cbei_5028.
1,2-Diacyl-sn-glycerol <=> Phosphatidate. ATP + 1,2-Diacyl-sn-glycerol <=> ADP + Phosphatidate (R02240, EC 2.7.1.107). Catalysed by diacylglycerol kinase (ATP): Cbei_0844.
ADP <=> ATP. ATP + NDP <=> ADP + Nucleoside triphosphate (R00331, EC 2.7.4.6). Catalysed by nucleoside-diphosphate kinase: Cbei_4232.
L-Glutamate 5-semialdehyde <=> L-Glutamyl 5-phosphate. L-Glutamate 5-semialdehyde + Orthophosphate + NADP+ <=> L-Glutamyl 5-phosphate + NADPH + H+ (R03313, EC 1.2.1.41). Catalysed by glutamate-5-semialdehyde dehydrogenase: Cbei_0025.
N-Acetyl-L-glutamate 5-semialdehyde <=> N-Acetyl-L-glutamate 5-phosphate. N-Acetyl-L-glutamate 5-semialdehyde + Orthophosphate + NADP+ <=> N-Acetyl-L-glutamate 5-phosphate + NADPH + H+ (R03443, EC 1.2.1.38). Catalysed by N-acetyl-gamma-glutamyl-phosphate reductase: Cbei_4517.
S-Adenosylmethioninamine + Putrescine <=> Spermidine. S-Adenosylmethioninamine + Putrescine <=> 5'-Methylthioadenosine + Spermidine (R01920, EC 2.5.1.16). Catalysed by spermidine synthase: Cbei_4410.
sn-Glycerol 3-phosphate <=> Glycerone phosphate. sn-Glycerol 3-phosphate + NAD+ <=> Glycerone phosphate + NADH + H+ (R00842, EC 1.1.1.94). Catalysed by glycerol-3-phosphate dehydrogenase (NAD(P)+): Cbei_1135, Cbei_2503.
sn-Glycerol 3-phosphate <=> Glycerone phosphate. sn-Glycerol 3-phosphate + NADP+ <=> Glycerone phosphate + NADPH + H+ (R00844, EC 1.1.1.94). Catalysed by glycerol-3-phosphate dehydrogenase (NAD(P)+): Cbei_1135, Cbei_2503.
sn-Glycerol 3-phosphate <=> Glycerone phosphate. sn-Glycerol 3-phosphate + FAD <=> Glycerone phosphate + FADH2 (R00848, EC 1.1.5.3). Catalysed by glycerol-3-phosphate dehydrogenase: Cbei_4508.
sn-Glycerol 3-phosphate <=> 1-Acyl-sn-glycerol 3-phosphate. Acyl phosphate + sn-Glycerol 3-phosphate <=> 1-Acyl-sn-glycerol 3-phosphate + Orthophosphate (R12241, EC 2.3.1.275). Catalysed by acyl phosphate:glycerol-3-phosphate acyltransferase: Cbei_3839.
D-Ribulose 5-phosphate <=> D-Xylulose 5-phosphate (R01529, EC 5.1.3.1). Catalysed by ribulose-phosphate 3-epimerase: Cbei_0226, Cbei_0529, Cbei_0547, Cbei_1153.
2-Polyprenyl-6-methoxy-1,4-benzoquinone <=> 2-Polyprenyl-3-methyl-6-methoxy-1,4-benzoquinone. 2-Polyprenyl-6-methoxy-1,4-benzoquinone + S-Adenosyl-L-methionine <=> 2-Polyprenyl-3-methyl-6-methoxy-1,4-benzoquinone + S-Adenosyl-L-homocysteine (R08774). Catalysed by demethylmenaquinone methyltransferase / 2-methoxy-6-polyprenyl-1,4-benzoquinol methylase: Cbei_2963.
D-Fructose 6-phosphate <=> D-Fructose 1,6-bisphosphate. ATP + D-Fructose 6-phosphate <=> ADP + D-Fructose 1,6-bisphosphate (R00756, EC 2.7.1.11). Catalysed by 6-phosphofructokinase 1: Cbei_4852; ATP-dependent phosphofructokinase / diphosphate-dependent phosphofructokinase: Cbei_0584, Cbei_0998.
D-Fructose 1,6-bisphosphate <=> Glycerone phosphate + D-Glyceraldehyde 3-phosphate (R01068, EC 4.1.2.13). Catalysed by fructose-bisphosphate aldolase, class I: Cbei_3039; fructose-bisphosphate aldolase, class II: Cbei_1903, Cbei_4551.
D-Glyceraldehyde 3-phosphate <=> Glycerone phosphate (R01015, EC 5.3.1.1). Catalysed by triosephosphate isomerase (TIM): Cbei_0599.
D-Glyceraldehyde 3-phosphate <=> 3-Phospho-D-glyceroyl phosphate. D-Glyceraldehyde 3-phosphate + Orthophosphate + NAD+ <=> 3-Phospho-D-glyceroyl phosphate + NADH + H+ (R01061, EC 1.2.1.12). Catalysed by glyceraldehyde 3-phosphate dehydrogenase (phosphorylating): Cbei_0597.
D-Glyceraldehyde 3-phosphate + D-Fructose 6-phosphate <=> D-Erythrose 4-phosphate + D-Xylulose 5-phosphate. D-Fructose 6-phosphate + D-Glyceraldehyde 3-phosphate <=> D-Erythrose 4-phosphate + D-Xylulose 5-phosphate (R01067, EC 2.2.1.1). Catalysed by transketolase: Cbei_0224, Cbei_0225, Cbei_0532, Cbei_0545, Cbei_0546, Cbei_2387, Cbei_4453, Cbei_4644, Cbei_4870, Cbei_4871.
D-Glyceraldehyde 3-phosphate + Sedoheptulose 7-phosphate <=> D-Xylulose 5-phosphate + D-Ribose 5-phosphate. Sedoheptulose 7-phosphate + D-Glyceraldehyde 3-phosphate <=> D-Ribose 5-phosphate + D-Xylulose 5-phosphate (R01641, EC 2.2.1.1). Catalysed by transketolase: Cbei_0224, Cbei_0225, Cbei_0532, Cbei_0545, Cbei_0546, Cbei_2387, Cbei_4453, Cbei_4644, Cbei_4870, Cbei_4871.
D-Ribose 5-phosphate <=> 5-Phospho-alpha-D-ribose 1-diphosphate. ATP + D-Ribose 5-phosphate <=> AMP + 5-Phospho-alpha-D-ribose 1-diphosphate (R01049, EC 2.7.6.1). Catalysed by ribose-phosphate pyrophosphokinase: Cbei_0082, Cbei_2076, Cbei_2432.
D-Ribose 5-phosphate <=> D-Ribulose 5-phosphate (R01056, EC 5.3.1.6). Catalysed by ribose 5-phosphate isomerase A: Cbei_0761, Cbei_2367; ribose 5-phosphate isomerase B: Cbei_0227, Cbei_0407, Cbei_0548.
D-Glyceraldehyde 3-phosphate + Sedoheptulose 7-phosphate <=> D-Erythrose 4-phosphate + D-Fructose 6-phosphate. Sedoheptulose 7-phosphate + D-Glyceraldehyde 3-phosphate <=> D-Erythrose 4-phosphate + D-Fructose 6-phosphate (R08575, EC 2.2.1.2). Catalysed by transaldolase: Cbei_2386, Cbei_2742, Cbei_4454, Cbei_4645.
D-Fructose 6-phosphate <=> D-Fructose 1,6-bisphosphate. D-Fructose 1,6-bisphosphate + H2O <=> D-Fructose 6-phosphate + Orthophosphate (R00762, EC 3.1.3.11). Catalysed by fructose-1,6-bisphosphatase III: Cbei_2467, Cbei_4541.
D-Fructose 6-phosphate <=> D-Fructose 1,6-bisphosphate. Diphosphate + D-Fructose 6-phosphate <=> Orthophosphate + D-Fructose 1,6-bisphosphate (R00764, EC 2.7.1.90). Catalysed by ATP-dependent phosphofructokinase / diphosphate-dependent phosphofructokinase: Cbei_0584, Cbei_0998.
Indole <=> L-Tryptophan. L-Serine + Indole <=> L-Tryptophan + H2O (R00674, EC 4.2.1.20). Catalysed by tryptophan synthase alpha chain: Cbei_1755; tryptophan synthase beta chain: Cbei_1754.
S-Adenosyl-L-methionine <=> S-Adenosylmethioninamine. S-Adenosyl-L-methionine + H+ <=> S-Adenosylmethioninamine + CO2 (R00178, EC 4.1.1.50). Catalysed by S-adenosylmethionine decarboxylase: Cbei_4412.
L-Arginine <=> Agmatine. L-Arginine <=> Agmatine + CO2 (R00566, EC 4.1.1.19). Catalysed by arginine decarboxylase: Cbei_4411.
Agmatine <=> N-Carbamoylputrescine. Agmatine + H2O <=> N-Carbamoylputrescine + Ammonia (R01416, EC 3.5.3.12). Catalysed by agmatine deiminase: Cbei_1922.
Agmatine <=> N1-[(S)-3-amino-3-carboxypropyl]agmatine. N1-[(S)-3-amino-3-carboxypropyl]agmatine + NADP+ + H2O <=> Agmatine + L-Aspartate 4-semialdehyde + NADPH + H+ (R13291, EC 1.5.1.55). Catalysed by carboxyaminopropylagmatine dehydrogenase: Cbei_4409.
N1-[(S)-3-amino-3-carboxypropyl]agmatine <=> N1-(3-Aminopropyl)agmatine. N1-[(S)-3-amino-3-carboxypropyl]agmatine <=> N1-(3-Aminopropyl)agmatine + CO2 (R13284, EC 4.1.1.127). Catalysed by carboxyaminopropylagmatine decarboxylase: Cbei_4408.
Prephenate <=> 3-(4-Hydroxyphenyl)pyruvate. Prephenate + NAD+ <=> 3-(4-Hydroxyphenyl)pyruvate + CO2 + NADH + H+ (R01728, EC 1.3.1.12). Catalysed by prephenate dehydrogenase: Cbei_4568.
Isocitrate <=> Oxalosuccinate. Isocitrate + NADP+ <=> Oxalosuccinate + NADPH + H+ (R01899, EC 1.1.1.42). Catalysed by isocitrate dehydrogenase: Cbei_4199.
Oxalosuccinate <=> 2-Oxoglutarate. Oxalosuccinate <=> 2-Oxoglutarate + CO2 (R00268, EC 1.1.1.42). Catalysed by isocitrate dehydrogenase: Cbei_4199.
(S)-Malate <=> Fumarate. (S)-Malate <=> Fumarate + H2O (R01082, EC 4.2.1.2). Catalysed by fumarate hydratase subunit alpha: Cbei_0189; fumarate hydratase subunit beta: Cbei_0190.
D-Glucose 1-phosphate <=> alpha-D-Glucose 6-phosphate (R00959, EC 5.4.2.2). Catalysed by phosphoglucomutase: Cbei_0983.
alpha-D-Glucose 6-phosphate <=> beta-D-Glucose 6-phosphate (R02739, EC 5.3.1.9). Catalysed by glucose-6-phosphate isomerase: Cbei_0341.
D-Glucono-1,5-lactone 6-phosphate <=> 6-Phospho-D-gluconate. D-Glucono-1,5-lactone 6-phosphate + H2O <=> 6-Phospho-D-gluconate (R02035, EC 3.1.1.31). Catalysed by 6-phosphogluconolactonase: Cbei_1278.
6-Phospho-D-gluconate <=> D-Ribulose 5-phosphate. 6-Phospho-D-gluconate + NADP+ <=> D-Ribulose 5-phosphate + CO2 + NADPH + H+ (R01528, EC 1.1.1.44). Catalysed by 6-phosphogluconate dehydrogenase: Cbei_2192.
6-Phospho-D-gluconate <=> D-Ribulose 5-phosphate. 6-Phospho-D-gluconate + NAD+ <=> D-Ribulose 5-phosphate + CO2 + NADH + H+ (R10221, EC 1.1.1.343). Catalysed by 6-phosphogluconate dehydrogenase: Cbei_2192.
alpha-D-Glucose 6-phosphate <=> beta-D-Fructose 6-phosphate (R02740, EC 5.3.1.9). Catalysed by glucose-6-phosphate isomerase: Cbei_0341.
alpha-D-Glucose 6-phosphate <=> D-Fructose 6-phosphate (R13199, EC 5.3.1.9). Catalysed by glucose-6-phosphate isomerase: Cbei_0341.
D-Glucose 1-phosphate <=> D-Glucose 6-phosphate (R08639, EC 5.4.2.2). Catalysed by phosphoglucomutase: Cbei_0983.
D-Glucose 6-phosphate <=> D-Glucose. ATP + D-Glucose <=> ADP + D-Glucose 6-phosphate (R00299, EC 2.7.1.2). Catalysed by glucokinase: Cbei_3517, Cbei_3810, Cbei_4567, Cbei_4895.
D-Glucose 6-phosphate <=> D-Fructose 6-phosphate (R00771, EC 5.3.1.9). Catalysed by glucose-6-phosphate isomerase: Cbei_0341.
myo-Inositol <=> 2,4,6/3,5-Pentahydroxycyclohexanone. myo-Inositol + NAD+ <=> 2,4,6/3,5-Pentahydroxycyclohexanone + NADH + H+ (R01183, EC 1.1.1.18). Catalysed by myo-inositol 2-dehydrogenase / D-chiro-inositol 1-dehydrogenase: Cbei_4547.
Starch <=> D-Glucose 1-phosphate. Starch + Orthophosphate <=> Amylose + D-Glucose 1-phosphate (R02111, EC 2.4.1.1). Catalysed by glycogen phosphorylase: Cbei_0285, Cbei_0865, Cbei_4907; 4-alpha-glucanotransferase: Cbei_0233, Cbei_0864; pullulanase: Cbei_4135.
Starch <=> Maltose + Dextrin. Starch <=> Dextrin + Maltose (R02112, EC 3.2.1.1, 3.2.1.133). Catalysed by alpha-amylase: Cbei_0664; cyclomaltodextrinase / maltogenic alpha-amylase / neopullulanase: Cbei_4136, Cbei_4906.
Maltodextrin <=> Maltose. Maltodextrin + H2O <=> Maltose (R11262, EC 3.2.1.1, 3.2.1.133). Catalysed by alpha-amylase: Cbei_0664; cyclomaltodextrinase / maltogenic alpha-amylase / neopullulanase: Cbei_4136, Cbei_4906.
L-Homoserine <=> O-Succinyl-L-homoserine. Succinyl-CoA + L-Homoserine <=> CoA + O-Succinyl-L-homoserine (R01777, EC 2.3.1.46). Catalysed by homoserine O-succinyltransferase/O-acetyltransferase: Cbei_1279.
O-Succinyl-L-homoserine <=> Succinate + L-Cystathionine. O-Succinyl-L-homoserine + L-Cysteine <=> L-Cystathionine + Succinate (R03260, EC 2.5.1.48). Catalysed by cystathionine gamma-synthase: Cbei_0239.
L-Threonine <=> Glycine. L-Threonine <=> Glycine + Acetaldehyde (R00751, EC 4.1.2.48). Catalysed by threonine aldolase: Cbei_4155.
L-Threonine <=> 2-Oxobutanoate. L-Threonine <=> 2-Oxobutanoate + Ammonia (R00996, EC 4.3.1.19). Catalysed by threonine dehydratase: Cbei_1562.
Penicillin <=> 6-Aminopenicillanate. Penicillin + H2O <=> Carboxylate + 6-Aminopenicillanate (R02170, EC 3.5.1.11). Catalysed by penicillin V amidase: Cbei_3673.
Penicillin <=> Penicilloic acid. Penicillin + H2O <=> Penicilloic acid (R06363, EC 3.5.2.6). Catalysed by beta-lactamase class A: Cbei_0999.
Aminofructose 6-phosphate <=> Iminoerythrose 4-phosphate. Aminofructose 6-phosphate + D-Ribose 5-phosphate <=> Iminoerythrose 4-phosphate + Sedoheptulose 7-phosphate (R06590, EC 2.2.1.1). Catalysed by transketolase: Cbei_0224, Cbei_0225, Cbei_0532, Cbei_0545, Cbei_0546, Cbei_2387, Cbei_4453, Cbei_4644, Cbei_4870, Cbei_4871.
AMP <=> ADP. ATP + AMP <=> 2 ADP (R00127, EC 2.7.4.3). Catalysed by adenylate kinase: Cbei_0172.
IMP <=> 1-(5'-Phosphoribosyl)-5-formamido-4-imidazolecarboxamide. IMP + H2O <=> 1-(5'-Phosphoribosyl)-5-formamido-4-imidazolecarboxamide (R01127, EC 3.5.4.10). Catalysed by phosphoribosylaminoimidazolecarboxamide formyltransferase / IMP cyclohydrolase: Cbei_1059, Cbei_3561.
IMP <=> Xanthosine 5'-phosphate. IMP + NAD+ + H2O <=> Xanthosine 5'-phosphate + NADH + H+ (R01130, EC 1.1.1.205). Catalysed by IMP dehydrogenase: Cbei_0331, Cbei_2114.
Xanthosine 5'-phosphate <=> Xanthine. Xanthosine 5'-phosphate + Diphosphate <=> Xanthine + 5-Phospho-alpha-D-ribose 1-diphosphate (R02142, EC 2.4.2.22, 2.4.2.8). Catalysed by hypoxanthine phosphoribosyltransferase: Cbei_0099, Cbei_4228; xanthine phosphoribosyltransferase: Cbei_2427.
Xanthosine 5'-phosphate <=> Xanthosine. Xanthosine 5'-phosphate + H2O <=> Xanthosine + Orthophosphate (R02719, EC 3.1.3.5). Catalysed by 5'/3'-nucleotidase: Cbei_1007; 2',3'-cyclic-nucleotide 2'-phosphodiesterase / 3'-nucleotidase / 5'-nucleotidase: Cbei_0635.
Xanthosine <=> Xanthine. Xanthosine + Orthophosphate <=> Xanthine + alpha-D-Ribose 1-phosphate (R02297, EC 2.4.2.1). Catalysed by purine-nucleoside phosphorylase: Cbei_3125, Cbei_4142; purine/pyrimidine-nucleoside phosphorylase: Cbei_1793.
L-Asparagine <=> L-Aspartate. L-Asparagine + H2O <=> L-Aspartate + Ammonia (R00485, EC 3.5.1.1). Catalysed by L-asparaginase: Cbei_2395.
Sulfate <=> Adenylyl sulfate. ATP + Sulfate <=> Diphosphate + Adenylyl sulfate (R00529, EC 2.7.7.4). Catalysed by sulfate adenylyltransferase subunit 1: Cbei_4186; sulfate adenylyltransferase subunit 2: Cbei_4187.
L-Asparagine <=> L-Aspartate. ATP + L-Aspartate + L-Glutamine + H2O <=> AMP + Diphosphate + L-Asparagine + L-Glutamate (R00578, EC 6.3.5.4). Catalysed by asparagine synthase (glutamine-hydrolysing): Cbei_1034.
(S)-Lactate <=> Pyruvate. (S)-Lactate + NAD+ <=> Pyruvate + NADH + H+ (R00703, EC 1.1.1.27). Catalysed by L-lactate dehydrogenase: Cbei_1014, Cbei_2789, Cbei_4072, Cbei_4903.
Ethanol <=> Acetaldehyde. Ethanol + NAD+ <=> Acetaldehyde + NADH + H+ (R00754, EC 1.1.1.1). Catalysed by acetaldehyde dehydrogenase / alcohol dehydrogenase: Cbei_0305.
5-Phosphoribosylamine <=> 5-Phospho-alpha-D-ribose 1-diphosphate. 5-Phosphoribosylamine + Diphosphate + L-Glutamate <=> L-Glutamine + 5-Phospho-alpha-D-ribose 1-diphosphate + H2O (R01072, EC 2.4.2.14). Catalysed by amidophosphoribosyltransferase: Cbei_1056.
L-Leucine <=> 4-Methyl-2-oxopentanoate. L-Leucine + 2-Oxoglutarate <=> 4-Methyl-2-oxopentanoate + L-Glutamate (R01090, EC 2.6.1.42). Catalysed by branched-chain amino acid aminotransferase: Cbei_1043, Cbei_4313.
Butanoyl-CoA <=> Crotonoyl-CoA. Butanoyl-CoA + NAD+ <=> Crotonoyl-CoA + NADH + H+ (R01171, EC 1.3.1.44). Catalysed by enoyl-[acyl-carrier protein] reductase / trans-2-enoyl-CoA reductase (NAD+): Cbei_2086.
Butanoyl-CoA <=> Crotonoyl-CoA. Butanoyl-CoA + FAD <=> FADH2 + Crotonoyl-CoA (R01175, EC 1.3.8.1). Catalysed by butyryl-CoA dehydrogenase: Cbei_0322, Cbei_2035, Cbei_2883, Cbei_4542.
alpha-D-Glucose <=> beta-D-Glucose (R01602, EC 5.1.3.3). Catalysed by aldose 1-epimerase: Cbei_3518, Cbei_4465.
beta-D-Glucose <=> beta-D-Glucose 6-phosphate. ATP + beta-D-Glucose <=> ADP + beta-D-Glucose 6-phosphate (R01600, EC 2.7.1.2). Catalysed by glucokinase: Cbei_3517, Cbei_3810, Cbei_4567, Cbei_4895.
Apo-[acyl-carrier protein] <=> Acyl-carrier protein. CoA + Apo-[acyl-carrier protein] <=> Adenosine 3',5'-bisphosphate + Acyl-carrier protein (R01625, EC 2.7.8.7). Catalysed by holo-[acyl-carrier protein] synthase: Cbei_4876.
alpha-D-Glucose <=> alpha-D-Glucose 6-phosphate. ATP + alpha-D-Glucose <=> ADP + alpha-D-Glucose 6-phosphate (R01786, EC 2.7.1.2). Catalysed by glucokinase: Cbei_3517, Cbei_3810, Cbei_4567, Cbei_4895.
N-Acetylornithine <=> N-Acetyl-L-glutamate 5-semialdehyde. N-Acetylornithine + 2-Oxoglutarate <=> N-Acetyl-L-glutamate 5-semialdehyde + L-Glutamate (R02283, EC 2.6.1.11). Catalysed by acetylornithine/N-succinyldiaminopimelate aminotransferase: Cbei_4520.
Prunasin <=> Mandelonitrile. Prunasin + H2O <=> Mandelonitrile + D-Glucose (R02558, EC 3.2.1.21). Catalysed by beta-glucosidase: Cbei_3765, Cbei_3771, Cbei_3868, Cbei_4022, Cbei_4674, Cbei_4974; beta-glucosidase: Cbei_3814.
(R,R)-Butane-2,3-diol <=> (R)-Acetoin. (R,R)-Butane-2,3-diol + NAD+ <=> (R)-Acetoin + NADH + H+ (R02946, EC 1.1.1.4). Catalysed by (R,R)-butanediol dehydrogenase / meso-butanediol dehydrogenase / diacetyl reductase: Cbei_1464.
Prunasin <=> Amygdalin. Prunasin + D-Glucose <=> Amygdalin + H2O (R02985, EC 3.2.1.21). Catalysed by beta-glucosidase: Cbei_3765, Cbei_3771, Cbei_3868, Cbei_4022, Cbei_4674, Cbei_4974; beta-glucosidase: Cbei_3814.
(S)-3-Hydroxybutanoyl-CoA <=> Crotonoyl-CoA. (S)-3-Hydroxybutanoyl-CoA <=> Crotonoyl-CoA + H2O (R03026, EC 4.2.1.150). Catalysed by short-chain-enoyl-CoA hydratase: Cbei_0321, Cbei_2034, Cbei_4544.
(S)-2-Methylbutanoyl-CoA <=> 2-Methylbut-2-enoyl-CoA. (S)-2-Methylbutanoyl-CoA + Acceptor <=> 2-Methylbut-2-enoyl-CoA + Reduced acceptor (R03172, EC 1.3.8.1). Catalysed by butyryl-CoA dehydrogenase: Cbei_0322, Cbei_2035, Cbei_2883, Cbei_4542.
5-Phosphoribosylamine <=> 5'-Phosphoribosylglycinamide. ATP + 5-Phosphoribosylamine + Glycine <=> ADP + Orthophosphate + 5'-Phosphoribosylglycinamide (R04144, EC 6.3.4.13). Catalysed by phosphoribosylamine---glycine ligase: Cbei_1060.
5'-Phosphoribosylglycinamide <=> 5'-Phosphoribosyl-N-formylglycinamide. 10-Formyltetrahydrofolate + 5'-Phosphoribosylglycinamide <=> Tetrahydrofolate + 5'-Phosphoribosyl-N-formylglycinamide (R04325, EC 2.1.2.2). Catalysed by phosphoribosylglycinamide formyltransferase 1: Cbei_1058.
5'-Phosphoribosyl-N-formylglycinamide <=> 2-(Formamido)-N1-(5'-phosphoribosyl)acetamidine. ATP + 5'-Phosphoribosyl-N-formylglycinamide + L-Glutamine + H2O <=> ADP + Orthophosphate + 2-(Formamido)-N1-(5'-phosphoribosyl)acetamidine + L-Glutamate (R04463, EC 6.3.5.3). Catalysed by phosphoribosylformylglycinamidine synthase: Cbei_1053.
2-(Formamido)-N1-(5'-phosphoribosyl)acetamidine <=> Aminoimidazole ribotide. ATP + 2-(Formamido)-N1-(5'-phosphoribosyl)acetamidine <=> ADP + Orthophosphate + Aminoimidazole ribotide (R04208, EC 6.3.3.1). Catalysed by phosphoribosylformylglycinamidine cyclo-ligase: Cbei_1057.
5-Carboxyamino-1-(5-phospho-D-ribosyl)imidazole <=> 1-(5-Phospho-D-ribosyl)-5-amino-4-imidazolecarboxylate (R07405, EC 5.4.99.18). Catalysed by 5-(carboxyamino)imidazole ribonucleotide mutase: Cbei_1054.
1-(5-Phospho-D-ribosyl)-5-amino-4-imidazolecarboxylate <=> 1-(5'-Phosphoribosyl)-5-amino-4-(N-succinocarboxamide)-imidazole. ATP + 1-(5-Phospho-D-ribosyl)-5-amino-4-imidazolecarboxylate + L-Aspartate <=> ADP + Orthophosphate + 1-(5'-Phosphoribosyl)-5-amino-4-(N-succinocarboxamide)-imidazole (R04591, EC 6.3.2.6). Catalysed by phosphoribosylaminoimidazole-succinocarboxamide synthase: Cbei_1055.
1-(5'-Phosphoribosyl)-5-amino-4-(N-succinocarboxamide)-imidazole <=> 1-(5'-Phosphoribosyl)-5-amino-4-imidazolecarboxamide. 1-(5'-Phosphoribosyl)-5-amino-4-(N-succinocarboxamide)-imidazole <=> Fumarate + 1-(5'-Phosphoribosyl)-5-amino-4-imidazolecarboxamide (R04559, EC 4.3.2.2). Catalysed by adenylosuccinate lyase: Cbei_1221.
1-(5'-Phosphoribosyl)-5-amino-4-imidazolecarboxamide <=> 1-(5'-Phosphoribosyl)-5-formamido-4-imidazolecarboxamide. 10-Formyltetrahydrofolate + 1-(5'-Phosphoribosyl)-5-amino-4-imidazolecarboxamide <=> Tetrahydrofolate + 1-(5'-Phosphoribosyl)-5-formamido-4-imidazolecarboxamide (R04560, EC 2.1.2.3). Catalysed by phosphoribosylaminoimidazolecarboxamide formyltransferase / IMP cyclohydrolase: Cbei_1059, Cbei_3561.
2-Octaprenyl-6-methoxy-1,4-benzoquinone <=> 2-Octaprenyl-3-methyl-6-methoxy-1,4-benzoquinone. 2-Octaprenyl-6-methoxy-1,4-benzoquinone + S-Adenosyl-L-methionine <=> 2-Octaprenyl-3-methyl-6-methoxy-1,4-benzoquinone + S-Adenosyl-L-homocysteine (R04990). Catalysed by demethylmenaquinone methyltransferase / 2-methoxy-6-polyprenyl-1,4-benzoquinol methylase: Cbei_2963.
meso-2,3-Butanediol <=> (S)-Acetoin. meso-2,3-Butanediol + NAD+ <=> (S)-Acetoin + NADH + H+ (R10504, EC 1.1.1.-). Catalysed by (R,R)-butanediol dehydrogenase / meso-butanediol dehydrogenase / diacetyl reductase: Cbei_1464.
Links Sinigrin and Sinigrin-6-phosphate. Sinigrin + Protein N(pi)-phospho-L-histidine <=> Sinigrin-6-phosphate + Protein histidine (R13791, EC 2.7.1.-). Catalysed by beta-glucoside PTS system EIICBA component: Cbei_2833, Cbei_3273, Cbei_4838, Cbei_4846.
UDP-glucose <=> D-Glucose 1-phosphate. UTP + D-Glucose 1-phosphate <=> Diphosphate + UDP-glucose (R00289, EC 2.7.7.9). Catalysed by UTP--glucose-1-phosphate uridylyltransferase: Cbei_1727, Cbei_4618.
D-Fructose <=> D-Fructose 6-phosphate. ATP + D-Fructose <=> ADP + D-Fructose 6-phosphate (R00760, EC 2.7.1.4). Catalysed by fructokinase: Cbei_3497, Cbei_3876, Cbei_5009.
Sucrose <=> D-Fructose. Sucrose + H2O <=> D-Fructose + D-Glucose (R00801, EC 3.2.1.20, 3.2.1.26). Catalysed by alpha-glucosidase: Cbei_1443, Cbei_4653, Cbei_4655; beta-fructofuranosidase: Cbei_3773, Cbei_3877, Cbei_5010.
Sinigrin-6-phosphate + H2O <=> Allyl isothiocyanate + Sulfate + D-Glucose 6-phosphate (R13792, EC 3.2.1.86). Catalysed by 6-phospho-beta-glucosidase: Cbei_0700, Cbei_1477, Cbei_2832, Cbei_3271, Cbei_3984, Cbei_4525, Cbei_4566, Cbei_4643, Cbei_4669, Cbei_4833.

[Other genes on the map]
Cbei_0849: pyruvate, phosphate dikinase [K01006; EC 2.7.9.1]
Cbei_1168: fatty acid/phospholipid synthesis protein PlsX [K03621; EC 2.3.1.274]
Cbei_1921: Nitrilase/cyanide hydratase and apolipoprotein N-acyltransferase [K12251; EC 3.5.1.53]

[Modules complete in this genome]
Valine/isoleucine biosynthesis, pyruvate => valine / 2-oxobutanoate => isoleucine (M00019)
Cysteine biosynthesis, serine => cysteine (M00021)
Tryptophan biosynthesis, chorismate => tryptophan (M00023)
C10-C20 isoprenoid biosynthesis, bacteria (M00364)
Histidine biosynthesis, PRPP => histidine (M00026)
Pantothenate biosynthesis, valine/L-aspartate => pantothenate (M00119)
Threonine biosynthesis, aspartate => homoserine => threonine (M00018)
C5 isoprenoid biosynthesis, non-mevalonate pathway (M00096)
Leucine biosynthesis, 2-oxoisovalerate => 2-oxoisocaproate (M00432)
Heme biosynthesis, archaea, siroheme => heme (M00847)
dTDP-L-Rha biosynthesis, Glc-1P => dTDP-L-Rha (M00793)

[Related pathways]
Glycolysis / Gluconeogenesis; Citrate cycle (TCA cycle); Pentose phosphate pathway; Ascorbate and aldarate metabolism; Ubiquinone and other terpenoid-quinone biosynthesis; Arginine biosynthesis; Purine metabolism; Alanine, aspartate and glutamate metabolism; Glycine, serine and threonine metabolism; Monobactam biosynthesis; Cysteine and methionine metabolism; Valine, leucine and isoleucine degradation; Valine, leucine and isoleucine biosynthesis; Lysine biosynthesis; Penicillin and cephalosporin biosynthesis; Carbapenem biosynthesis; Histidine metabolism; Tryptophan metabolism; Phenylalanine, tyrosine and tryptophan biosynthesis; Novobiocin biosynthesis; Phosphonate and phosphinate metabolism; Cyanoamino acid metabolism; Starch and sucrose metabolism; Streptomycin biosynthesis; Polyketide sugar unit biosynthesis; Acarbose and validamycin biosynthesis; Glycerophospholipid metabolism; Glyoxylate and dicarboxylate metabolism; Butanoate metabolism; Riboflavin metabolism; Pantothenate and CoA biosynthesis; Porphyrin metabolism; Terpenoid backbone biosynthesis; Biosynthesis of various antibiotics; Biosynthesis of various plant secondary metabolites
